One subsystem of Path2Models BMID000000142297, a genome-scale metabolic model of Arthrobacter sp. Rue61a: 1 reaction and 1 gene.
The model assigns no subsystems; reactions are grouped by the KEGG pathway of their KEGG reaction, so a group may be only a fragment of its pathway. Arrows are two-way because the pipeline did not curate directions.

- indole + D-glyceraldehyde 3-phosphate <-> (1S,2R)-1-C-(indol-3-yl)glycerol 3-phosphate(2-) in the intracellular. (1S,2R)-1-C-(indol-3-yl)glycerol 3-phosphate D-glyceraldehyde-3-phosphate-lyase (EC 4.1.2.8, 4.2.1.20), encoded by ARUE_c17430. KEGG R02340.

Subsystem: Benzoxazinoid biosynthesis